Zeatin biosynthesis in Acinetobacter baumannii TYTH-1
Subsystem of Path2Models BMID000000142674, a genome-scale metabolic model of Acinetobacter baumannii TYTH-1. It holds 1 reaction and 1 gene.
The model assigns no subsystems; reactions are grouped by the KEGG pathway of their KEGG reaction, so a group may be only a fragment of its pathway. Arrows are two-way because the pipeline did not curate directions.

- Dimethylallyl diphosphate + polynucleotide <-> diphosphate(3-) + tRNA containing 6-isopentenyladenosine in the intracellular. delta2-isopentenyl-diphosphate:tRNA isopentenyltransferase (EC 2.5.1.75, 2.5.1.8), encoded by M3Q_2562.